PHAs Metabolism in an organism or community that the file does not name
Subsystem of SRR9220400.asm1 (Gibbons-Lab/2021_microbiome_course_data), a genome-scale metabolic model of an organism or community that the file does not name. It holds 73 reactions and 3 genes.
The model file names no subsystems; reactions are grouped by the subsystem or pathway that their identifiers have in BiGG, VMH, KEGG or MetaCyc, so a group may be only a fragment of its pathway.

1. 3 Hydroxyacyl ACPCoA Transacylase (3HAACOAT80)
   (R)-3-Hydroxyoctanoyl-[acyl-carrier protein] + CoA ⇌ Acyl carrier protein + (R)-Hydroxyoctanoyl-CoA  (cytosol)

2. R hydroxy acyl CoA thioesterase  C80 (RHACOAE80)
   (R)-Hydroxyoctanoyl-CoA + H2O → 3 hydroxyoctanoic acid + CoA + H+  (cytosol)
   Genes: k141_154_41

3. R 3 Hydroxyacid Acyl CoA Synthetase  C80 (ACSPHAC80)
   3 hydroxyoctanoic acid + ATP + CoA → (R)-Hydroxyoctanoyl-CoA + AMP + Diphosphate  (cytosol)
   Genes: k141_130_193

4. 3R  3 Hydroxyacyl CoANADP oxidoreductase (RHACOAR80), EC 1.1.1.36
   3-Oxooctanoyl-CoA + H+ + NADPH ⇌ (R)-Hydroxyoctanoyl-CoA + NADP+  (cytosol)
   Genes: k141_116_3

5. R 3 Hydroxyacid Acyl CoA Synthetase  C40 (ACSPHAC40)
   ATP + (R)-3-Hydroxybutanoate + CoA → (R)-3-Hydroxybutyryl-CoA + AMP + Diphosphate  (cytosol)
   Genes: k141_130_193

6. 3 Hydroxy 4 Acetylthiobutanoyl CoA Hydrolase (HATBH)
   3 Hydroxy 4 acetylthiobutanyl CoA + H2O → 3 Hydroxy 4 acetylthiobutanoic acid + CoA + H+  (cytosol)
   Genes: k141_154_41

7. 3R  3 Hydroxyacyl CoANADP oxidoreductase (RHACOAR100), EC 1.1.1.36
   3-Oxodecanoyl-CoA + H+ + NADPH ⇌ (R)-Hydroxydecanoyl-CoA + NADP+  (cytosol)
   Genes: k141_116_3

8. R hydroxy acyl CoA thioesterase  C100 (RHACOAE100)
   (R)-Hydroxydecanoyl-CoA + H2O → 3 hydroxydecanoic acid + CoA + H+  (cytosol)
   Genes: k141_154_41

9. R 3 Hydroxyacid Acyl CoA Synthetase  C100 (ACSPHAC100)
   3 hydroxydecanoic acid + ATP + CoA → (R)-Hydroxydecanoyl-CoA + AMP + Diphosphate  (cytosol)
   Genes: k141_130_193

10. 3R  3 Hydroxyacyl CoANADP oxidoreductase (RHACOAR101)
   3 oxo 4Z decenoyl CoA + H+ + NADPH ⇌ 3 Hydroxy 4Z decenoyl CoA + NADP+  (cytosol)
   Genes: k141_116_3

11. 3 hydroxyacyl Coa dehydratase   R  3 hydroxy  4Z  decenyl CoA (RECOAH26)
   3 Hydroxy 4Z decenoyl CoA ⇌ 2 trans 4 cis decadienoyl CoA + H2O  (cytosol)

12. R hydroxy phenyl acyl CoA thioesterase  C101 (RHACOAEP101)
   3 Hydroxy 4Z decenoyl CoA + H2O → 3 Hydroxy 4Z decenic acid + CoA + H+  (cytosol)
   Genes: k141_154_41

13. R 3 Hydroxyacid Acyl CoA Synthetase  C101 (ACSPHAC101)
   3 Hydroxy 4Z decenic acid + ATP + CoA → 3 Hydroxy 4Z decenoyl CoA + AMP + Diphosphate  (cytosol)
   Genes: k141_130_193

14. R  Hydroxyacyl CoANADP oxidoreductase (RHACOAR120)
   3-Oxododecanoyl-CoA + H+ + NADPH ⇌ (R)-3-Hydroxydodecanoyl-CoA + NADP+  (cytosol)
   Genes: k141_116_3

15. R hydroxy acyl CoA thioesterase  C120 (RHACOAE120)
   (R)-3-Hydroxydodecanoyl-CoA + H2O → 3 Hydroxydodecanoic acid + CoA + H+  (cytosol)
   Genes: k141_154_41

16. R 3 Hydroxyacid Acyl CoA Synthetase  C120 (ACSPHAC120)
   3 Hydroxydodecanoic acid + ATP + CoA → (R)-3-Hydroxydodecanoyl-CoA + AMP + Diphosphate  (cytosol)
   Genes: k141_130_193

17. R  Hydroxyacyl CoANADP oxidoreductase (RHACOAR121d5)
   3 oxo 5Z dodedecenyl CoA + H+ + NADPH ⇌ (R)-Hydroxydodecanoyl-5-en-CoA + NADP+  (cytosol)
   Genes: k141_116_3

18. R hydroxy acyl CoA thioesterase  C121 (RHACOAE121)
   (R)-Hydroxydodecanoyl-5-en-CoA + H2O → 3 Hydroxydodecanoic 5 en acid + CoA + H+  (cytosol)
   Genes: k141_154_41

19. R 3 Hydroxyacid Acyl CoA Synthetase  C121 (ACSPHAC121)
   3 Hydroxydodecanoic 5 en acid + ATP + CoA → (R)-Hydroxydodecanoyl-5-en-CoA + AMP + Diphosphate  (cytosol)
   Genes: k141_130_193

20. R  Hydroxyacyl CoANADP oxidoreductase (RHACOAR121d6)
   3 oxo 6Z dodedecenyl CoA + H+ + NADPH ⇌ 3 hydroxy 6Z dodedecenyl CoA + NADP+  (cytosol)
   Genes: k141_116_3

21. R hydroxy acyl CoA thioesterase  C121d6 (RHACOAE121d6)
   3 hydroxy 6Z dodedecenyl CoA + H2O → 3 Hydroxydodecanoic 6 en acid + CoA + H+  (cytosol)
   Genes: k141_154_41

22. R 3 Hydroxyacid Acyl CoA Synthetase  C121d6 (ACSPHAC121d6)
   3 Hydroxydodecanoic 6 en acid + ATP + CoA → 3 hydroxy 6Z dodedecenyl CoA + AMP + Diphosphate  (cytosol)
   Genes: k141_130_193

23. 3R  3 Hydroxyacyl CoANADP oxidoreductase (RHACOAR140), EC 1.1.1.36
   3-Oxotetradecanoyl-CoA + H+ + NADPH ⇌ (R)-3-hydroxytetradecanoyl-coa + NADP+  (cytosol)
   Genes: k141_116_3

24. R hydroxy acyl CoA thioesterase  C140 (RHACOAE140)
   (R)-3-hydroxytetradecanoyl-coa + H2O → 3 Hydroxytetradecanoic acid + CoA + H+  (cytosol)
   Genes: k141_154_41

25. R 3 Hydroxyacid Acyl CoA Synthetase  C140 (ACSPHAC140)
   3 Hydroxytetradecanoic acid + ATP + CoA → (R)-3-hydroxytetradecanoyl-coa + AMP + Diphosphate  (cytosol)
   Genes: k141_130_193

26. R  Hydroxyacyl CoANADP oxidoreductase (RHACOAR141d5)
   3 oxo 5Z tetradecenyl CoA + H+ + NADPH ⇌ 3 hydroxy 5Z tetradecenyl CoA + NADP+  (cytosol)
   Genes: k141_116_3

27. R hydroxy acyl CoA thioesterase  C141 (RHACOAE141d5)
   3 hydroxy 5Z tetradecenyl CoA + H2O → 3 hydroxy 5Z tetradecenic acid + CoA + H+  (cytosol)
   Genes: k141_154_41

28. R 3 Hydroxyacid Acyl CoA Synthetase  C141 (ACSPHAC141d5)
   3 hydroxy 5Z tetradecenic acid + ATP + CoA → 3 hydroxy 5Z tetradecenyl CoA + AMP + Diphosphate  (cytosol)
   Genes: k141_130_193

29. R  Hydroxyacyl CoANADP oxidoreductase (RHACOAR141d7)
   3 oxo 7Z tetradecenyl CoA + H+ + NADPH ⇌ (R)-3-hydroxy-cis-myristol-7-eoyl-CoA + NADP+  (cytosol)
   Genes: k141_116_3

30. R hydroxy acyl CoA thioesterase  C141 (RHACOAE141)
   (R)-3-hydroxy-cis-myristol-7-eoyl-CoA + H2O → 3 hydroxy cis myristol 7 en + CoA + H+  (cytosol)
   Genes: k141_154_41

31. R 3 Hydroxyacid Acyl CoA Synthetase  C141 (ACSPHAC141)
   3 hydroxy cis myristol 7 en + ATP + CoA → (R)-3-hydroxy-cis-myristol-7-eoyl-CoA + AMP + Diphosphate  (cytosol)
   Genes: k141_130_193

32. R  Hydroxyacyl CoANADP oxidoreductase (RHACOAR142)
   3 oxo 5Z 8Z tetradec dienyl CoA + H+ + NADPH ⇌ 3 hydroxy 5Z 8Z tetradecedienyl CoA + NADP+  (cytosol)
   Genes: k141_116_3

33. R hydroxy acyl CoA thioesterase  C142 (RHACOAE142)
   3 hydroxy 5Z 8Z tetradecedienyl CoA + H2O → 3 hydroxy 5Z 8Z tetradecedienic acid + CoA + H+  (cytosol)
   Genes: k141_154_41

34. R 3 Hydroxyacid Acyl CoA Synthetase  C142 (ACSPHAC142)
   3 hydroxy 5Z 8Z tetradecedienic acid + ATP + CoA → 3 hydroxy 5Z 8Z tetradecedienyl CoA + AMP + Diphosphate  (cytosol)
   Genes: k141_130_193

35. 3R  3 Hydroxyacyl CoANADP oxidoreductase (RHACOAR60), EC 1.1.1.36
   3-Oxohexanoyl-CoA + H+ + NADPH ⇌ (R)-Hydroxyhexanoyl-CoA + NADP+  (cytosol)
   Genes: k141_116_3

36. R hydroxy acyl CoA thioesterase  C60 (RHACOAE60)
   (R)-Hydroxyhexanoyl-CoA + H2O → 3 hydroxyhexanoic acid + CoA + H+  (cytosol)
   Genes: k141_154_41

37. R 3 Hydroxyacid Acyl CoA Synthetase  C60 (ACSPHAC60)
   3 hydroxyhexanoic acid + ATP + CoA → (R)-Hydroxyhexanoyl-CoA + AMP + Diphosphate  (cytosol)
   Genes: k141_130_193

38. 3R  3 Hydroxyacyl CoANADP oxidoreductase (RHACOAR70)
   3 oxoheptanoyl CoA + H+ + NADPH ⇌ 3 Hydroxyheptanoyl CoA + NADP+  (cytosol)
   Genes: k141_116_3

39. R hydroxy acyl CoA thioesterase  C70 (RHACOAE70)
   3 Hydroxyheptanoyl CoA + H2O → 3 hydroxyheptanoic acid + CoA + H+  (cytosol)
   Genes: k141_154_41

40. R 3 Hydroxyacid Acyl CoA Synthetase  C70 (ACSPHAC70)
   3 hydroxyheptanoic acid + ATP + CoA → 3 Hydroxyheptanoyl CoA + AMP + Diphosphate  (cytosol)
   Genes: k141_130_193

41. 3R  3 Hydroxyacyl CoANADP oxidoreductase (RHACOAR90)
   3 Oxononanoyl CoA + H+ + NADPH ⇌ 3 Hydroxynonanoyl CoA + NADP+  (cytosol)
   Genes: k141_116_3

42. R hydroxy acyl CoA thioesterase  C90 (RHACOAE90)
   3 Hydroxynonanoyl CoA + H2O → 3 hydroxynonanoic acid + CoA + H+  (cytosol)
   Genes: k141_154_41

43. R 3 Hydroxyacid Acyl CoA Synthetase  C90 (ACSPHAC90)
   3 hydroxynonanoic acid + ATP + CoA → 3 Hydroxynonanoyl CoA + AMP + Diphosphate  (cytosol)
   Genes: k141_130_193

44. R  Hydroxyacyl CoANADP oxidoreductase (RHACOARP100)
   3 Oxophenyldecanoyl CoA + H+ + NADPH ⇌ 3 Hydroxyphenyldecanoyl CoA + NADP+  (cytosol)
   Genes: k141_116_3

45. R hydroxy phenyl acyl CoA thioesterase  Phenyl C100 (RHACOAEP100)
   3 Hydroxyphenyldecanoyl CoA + H2O → 3 Hydroxy 10 phenyldecanoic acid + CoA + H+  (cytosol)
   Genes: k141_154_41

46. R 3 Hydroxyacid Acyl CoA Synthetase  Phenyl C100 (ACSPHACP100)
   3 Hydroxy 10 phenyldecanoic acid + ATP + CoA → 3 Hydroxyphenyldecanoyl CoA + AMP + Diphosphate  (cytosol)
   Genes: k141_130_193

47. R  Hydroxyacyl CoANADP oxidoreductase (RHACOARP40)
   3 Oxophenylbutanoyl CoA + H+ + NADPH ⇌ 3 Hydroxyphenylbutanoyl CoA + NADP+  (cytosol)
   Genes: k141_116_3

48. R hydroxy phenyl acyl CoA thioesterase  Phenyl C40 (RHACOAEP40)
   3 Hydroxyphenylbutanoyl CoA + H2O → 3 Hydroxyphenylbutanoic acid + CoA + H+  (cytosol)
   Genes: k141_154_41

49. R 3 Hydroxyacid Acyl CoA Synthetase  Phenyl C40 (ACSPHACP40)
   3 Hydroxyphenylbutanoic acid + ATP + CoA → 3 Hydroxyphenylbutanoyl CoA + AMP + Diphosphate  (cytosol)
   Genes: k141_130_193

50. R  Hydroxyacyl CoANADP oxidoreductase (RHACOARP50)
   3 Oxophenylpentanoyl CoA + H+ + NADPH ⇌ 3 Hydroxyphenylpentanoyl CoA + NADP+  (cytosol)
   Genes: k141_116_3

51. R hydroxy phenyl acyl CoA thioesterase  Phenyl C50 (RHACOAEP50)
   3 Hydroxyphenylpentanoyl CoA + H2O → 3 Hydroxy 5 phenylpentanoic acic + CoA + H+  (cytosol)
   Genes: k141_154_41

52. R 3 Hydroxyacid Acyl CoA Synthetase  Phenyl C50 (ACSPHACP50)
   3 Hydroxy 5 phenylpentanoic acic + ATP + CoA → 3 Hydroxyphenylpentanoyl CoA + AMP + Diphosphate  (cytosol)
   Genes: k141_130_193

53. R  Hydroxyacyl CoANADP oxidoreductase (RHACOARP60)
   3 Oxophenylhexanoyl CoA + H+ + NADPH ⇌ 3 Hydroxyphenylhexanoyl CoA + NADP+  (cytosol)
   Genes: k141_116_3

54. R hydroxy phenyl acyl CoA thioesterase  Phenyl C60 (RHACOAEP60)
   3 Hydroxyphenylhexanoyl CoA + H2O → 3 Hydroxy 6 phenylhexanoic acid + CoA + H+  (cytosol)
   Genes: k141_154_41

55. R 3 Hydroxyacid Acyl CoA Synthetase  Phenyl C60 (ACSPHACP60)
   3 Hydroxy 6 phenylhexanoic acid + ATP + CoA → 3 Hydroxyphenylhexanoyl CoA + AMP + Diphosphate  (cytosol)
   Genes: k141_130_193

56. R  Hydroxyacyl CoANADP oxidoreductase (RHACOARP70)
   3 Oxophenylheptanoyl CoA + H+ + NADPH ⇌ 3 Hydroxyphenylheptanoyl CoA + NADP+  (cytosol)
   Genes: k141_116_3

57. R hydroxy phenyl acyl CoA thioesterase  Phenyl C70 (RHACOAEP70)
   3 Hydroxyphenylheptanoyl CoA + H2O → 3 Hydroxy 7 phenylheptanoic acid + CoA + H+  (cytosol)
   Genes: k141_154_41

58. R 3 Hydroxyacid Acyl CoA Synthetase  Phenyl C70 (ACSPHACP70)
   3 Hydroxy 7 phenylheptanoic acid + ATP + CoA → 3 Hydroxyphenylheptanoyl CoA + AMP + Diphosphate  (cytosol)
   Genes: k141_130_193

59. R  Hydroxyacyl CoANADP oxidoreductase (RHACOARP80)
   3 Oxophenyloctanoyl CoA + H+ + NADPH ⇌ 3 Hydroxyphenyloctanoyl CoA + NADP+  (cytosol)
   Genes: k141_116_3

60. R hydroxy phenyl acyl CoA thioesterase  Phenyl C80 (RHACOAEP80)
   3 Hydroxyphenyloctanoyl CoA + H2O → 3 Hydroxy 8 phenyloctanoic acid + CoA + H+  (cytosol)
   Genes: k141_154_41

61. R 3 Hydroxyacid Acyl CoA Synthetase  Phenyl C80 (ACSPHACP80)
   3 Hydroxy 8 phenyloctanoic acid + ATP + CoA → 3 Hydroxyphenyloctanoyl CoA + AMP + Diphosphate  (cytosol)
   Genes: k141_130_193

62. R  Hydroxyacyl CoANADP oxidoreductase (RHACOARP90)
   3 Oxophenylnonanoyl CoA + H+ + NADPH ⇌ 3 Hydroxyphenylnonanoyl CoA + NADP+  (cytosol)
   Genes: k141_116_3

63. R hydroxy phenyl acyl CoA thioesterase  Phenyl C90 (RHACOAEP90)
   3 Hydroxyphenylnonanoyl CoA + H2O → 3 Hydroxy 9 phenylnonanoic acid + CoA + H+  (cytosol)
   Genes: k141_154_41

64. R 3 Hydroxyacid Acyl CoA Synthetase  Phenyl C90 (ACSPHACP90)
   3 Hydroxy 9 phenylnonanoic acid + ATP + CoA → 3 Hydroxyphenylnonanoyl CoA + AMP + Diphosphate  (cytosol)
   Genes: k141_130_193

65. R  Hydroxyacyl CoANADP oxidoreductase (RHACOART60)
   3 Oxo 6 acetylthiohexanoyl CoA + H+ + NADPH ⇌ 3 Hydroxy 6 acetylthiohexanoyl CoA + NADP+  (cytosol)
   Genes: k141_116_3

66. R hydroxy acetylthio acyl CoA thioesterase  Acetylthio C60 (RHACOAET60)
   3 Hydroxy 6 acetylthiohexanoyl CoA + H2O → 3 Hydroxy 6acetylthiohexanoic acid + CoA + H+  (cytosol)
   Genes: k141_154_41

67. R 3 Hydroxyacid Acyl CoA Synthetase  Acetylthio C60 (ACSPHACT60)
   3 Hydroxy 6acetylthiohexanoic acid + ATP + CoA → 3 Hydroxy 6 acetylthiohexanoyl CoA + AMP + Diphosphate  (cytosol)
   Genes: k141_130_193

68. R 3 Hydroxyacid Acyl CoA Synthetase  C160 (ACSPHAC160)
   3 Hydroxyhexadecanoic acid + ATP + CoA → 3 Hydroxyhexadecanoyl CoA + AMP + Diphosphate  (cytosol)
   Genes: k141_130_193

69. R hydroxy acyl CoA thioesterase  C160 (RHACOAE160)
   3 Hydroxyhexadecanoyl CoA + H2O → 3 Hydroxyhexadecanoic acid + CoA + H+  (cytosol)
   Genes: k141_154_41

70. R 3 Hydroxyacid Acyl CoA Synthetase  C50 (ACSPHAC50)
   3 Hydroxypentanoic acid + ATP + CoA → 3 Hydroxpypentoyl CoA + AMP + Diphosphate  (cytosol)
   Genes: k141_130_193

71. R hydroxy acyl CoA thioesterase  C50 (RHACOAE50)
   3 Hydroxpypentoyl CoA + H2O → 3 Hydroxypentanoic acid + CoA + H+  (cytosol)
   Genes: k141_154_41

72. R 3 Hydroxyacid Acyl CoA Synthetase  Acetylthio C40 (ACSPHACT40)
   3 Hydroxy 4 acetylthiobutanoic acid + ATP + CoA → 3 Hydroxy 4 acetylthiobutanyl CoA + AMP + Diphosphate  (cytosol)
   Genes: k141_130_193

73. R hydroxy acetylthio acyl CoA thioesterase  Acetylthio C40 (RHACOAET40)
   3 Hydroxy 4 acetylthiobutanyl CoA + H2O → 3 Hydroxy 4 acetylthiobutanoic acid + CoA + H+  (cytosol)
   Genes: k141_154_41

Genes: k141_130_193, k141_154_41, k141_116_3